erythritol biosynthesis II in an organism or community that the file does not name
Subsystem of C_beijerinckii_13821 (DriesClose/Validation-PaRMMoSaHN), a genome-scale metabolic model of an organism or community that the file does not name. It holds 4 reactions and 4 genes.

- NADP + Ethanol ⇌ H+ + NADPH + Acetaldehyde in the cytosol. Ethanol:NADP+ oxidoreductase (EC 1.1.1.2), encoded by EGBHEG_00935 or EGBHEG_03285.
- NADP + Glycerol ⇌ H+ + NADPH + D-Glyceraldehyde in the cytosol. Glycerol:NADP+ oxidoreductase (EC 1.1.1.2), encoded by EGBHEG_00935 or EGBHEG_03285 or EGBHEG_13255 or EGBHEG_14870.
- NADP + Tryptophol ⇌ H+ + NADPH + Indoleacetaldehyde in the cytosol. indole-3-ethanol:NADP+ oxidoreductase (EC 1.1.1.2), encoded by EGBHEG_00935 or EGBHEG_03285.
- NADP + 6-Hydroxyhexanoate ⇌ H+ + NADPH + 6-Oxohexanoate in the cytosol. 6-Hydroxyhexanoate:NADP+ oxidoreductase (EC 1.1.1.2), encoded by EGBHEG_00935 or EGBHEG_03285.